Terpenoid backbone biosynthesis in Clostridium acetobutylicum ATCC 824
Subsystem of Clostridium_acetobutylicum_ATCC_824_SEED_model (MartinsMednis/ModeRator), a genome-scale metabolic model of Clostridium acetobutylicum ATCC 824. It holds 12 reactions and 8 genes.
The model file names no subsystems; reactions are grouped by the subsystem or pathway that their identifiers have in BiGG, VMH, KEGG or MetaCyc, so a group may be only a fragment of its pathway.

reaction | equation | compartment | EC | gene rule | PMID
CTP: 2-C-Methyl-D-erythritol 4-phosphate cytidylyltransferase | CTP + 2-C-methyl-D-erythritol4-phosphate <=> PPi + 4--cytidine5-diphospho-2-C-methyl-D-erythritol | cytosol | 2.7.7.60 | peg.3310 | -
ATP: 4-(Cytidine 5'-diphospho)-2-C-methyl-D-erythritol | ATP + 4--cytidine5-diphospho-2-C-methyl-D-erythritol <=> ADP + 2-phospho-4--cytidine5-diphospho-2-C-methyl-D-erythritol | cytosol | 2.7.1.148 | peg.3033 | -
2-Phospho-4-(cytidine 5'-diphospho)-2-C-methyl-D-erythritol | 2-phospho-4--cytidine5-diphospho-2-C-methyl-D-erythritol <=> CMP + 2-C-methyl-D-erythritol2-4-cyclodiphosphate | cytosol | 4.6.1.12 | peg.603 | -
1-Deoxy-D-xylulose-5-phosphate isomeroreductase | NADP + 2-C-methyl-D-erythritol4-phosphate <=> NADPH + H+ + 1-deoxy-D-xylulose5-phosphate | cytosol | 1.1.1.267 | peg.1949 | -
dimethyallyl diphosphate:NADP+ oxidoreductase | NADPH + H+ + 1-Hydroxy-2-methyl-2-butenyl 4-diphosphate => H2O + NADP + DMAPP | cytosol | 1.17.1.2 | peg.2000 | -
Dimethylallyl-diphosphate:isopentenyl-diphosphate | Isopentenyldiphosphate + DMAPP => PPi + Geranyldiphosphate | cytosol | 2.5.1.1 | peg.2228 | -
Geranyl-diphosphate:isopentenyl-diphosphate geranyltrans-transferase | Isopentenyldiphosphate + Geranyldiphosphate => PPi + Farnesyldiphosphate | cytosol | 2.5.1.1 | peg.2228 | -
trans,trans-Farnesyl-diphosphate:isopentenyl-diphosphate | Isopentenyldiphosphate + Farnesyldiphosphate => PPi + Geranylgeranyl diphosphate | cytosol | 2.5.1.29 | peg.2228 | -
isopentenyl-diphosphate:NAD(P)+ oxidoreductase | NADPH + H+ + 1-Hydroxy-2-methyl-2-butenyl 4-diphosphate => H2O + NADP + Isopentenyldiphosphate | cytosol | 1.17.1.2 | peg.2000 | -
di-trans,poly-cis-Decaprenyl-diphosphate:isopentenyl-diphosphate | 7 Isopentenyldiphosphate + trans,trans,cis-Geranylgeranyl diphosphate => 7 PPi + Bactoprenyl diphosphate | cytosol | 2.5.1.31 | (peg.1589) or (peg.1945) | -
1-hydroxy-2-methyl-2-(E)-butenyl 4-diphosphate reductase (dmpp) | NADH + H+ + 1-Hydroxy-2-methyl-2-butenyl 4-diphosphate => H2O + NAD + DMAPP | cytosol | 1.17.1.2 | peg.2000 | -
1-hydroxy-2-methyl-2-(E)-butenyl 4-diphosphate reductase (ipdp) | NADH + H+ + 1-Hydroxy-2-methyl-2-butenyl 4-diphosphate => H2O + NAD + Isopentenyldiphosphate | cytosol | 1.17.1.2 | peg.2000 | -

Genes: peg.3310, peg.1949, peg.2228, peg.2000, peg.1589, peg.1945, peg.3033, peg.603